Metabolic pathways - Pseudoxanthomonas mexicana (part 1 of 8)
KEGG pathway pmex01100
Organism: Pseudoxanthomonas mexicana (Prokaryotes > Bacteria > other Gammaproteobacteria > Pseudoxanthomonas)
Derived from the reference map by orthology, which does not show that the pathway is active here.
Class: Pathway map

## Fatty acid biosynthesis, elongation (module M00083, complete in this genome)
1. Acetyl-[acyl-carrier protein] + Malonyl-[acyl-carrier protein] <=> Acetoacetyl-[acp]. Acetyl-[acyl-carrier protein] + Malonyl-[acyl-carrier protein] <=> Acetoacetyl-[acp] + CO2 + Acyl-carrier protein (R04355, EC 2.3.1.179, 2.3.1.41). Catalysed by 3-oxoacyl-[acyl-carrier-protein] synthase I: H4W19_04710, fabB (H4W19_11450); 3-oxoacyl-[acyl-carrier-protein] synthase II: fabF (H4W19_01770), H4W19_04695.
2. Acetoacetyl-[acp] <=> (3R)-3-Hydroxybutanoyl-[acyl-carrier protein]. (3R)-3-Hydroxybutanoyl-[acyl-carrier protein] + NADP+ <=> Acetoacetyl-[acp] + NADPH + H+ (R04533, EC 1.1.1.100). Catalysed by 3-oxoacyl-[acyl-carrier protein] reductase: fabG (H4W19_01760), H4W19_03345, fabG (H4W19_04700).
3. (3R)-3-Hydroxybutanoyl-[acyl-carrier protein] <=> But-2-enoyl-[acyl-carrier protein]. (3R)-3-Hydroxybutanoyl-[acyl-carrier protein] <=> But-2-enoyl-[acyl-carrier protein] + H2O (R04428, EC 4.2.1.59). Catalysed by 3-hydroxyacyl-[acyl-carrier protein] dehydratase / trans-2-decenoyl-[acyl-carrier protein] isomerase: fabA (H4W19_11445); 3-hydroxyacyl-[acyl-carrier-protein] dehydratase: fabZ (H4W19_07825).
4. But-2-enoyl-[acyl-carrier protein] <=> Butyryl-[acp]. Butyryl-[acp] + NAD+ <=> But-2-enoyl-[acyl-carrier protein] + NADH + H+ (R04429, EC 1.3.1.9). Catalysed by enoyl-[acyl-carrier protein] reductase / trans-2-enoyl-CoA reductase (NAD+): H4W19_13325.
5. Butyryl-[acp] + Malonyl-[acyl-carrier protein] <=> 3-Oxohexanoyl-[acp]. Butyryl-[acp] + Malonyl-[acyl-carrier protein] <=> 3-Oxohexanoyl-[acp] + CO2 + Acyl-carrier protein (R04952, EC 2.3.1.179, 2.3.1.41). Catalysed by 3-oxoacyl-[acyl-carrier-protein] synthase I: H4W19_04710, fabB; 3-oxoacyl-[acyl-carrier-protein] synthase II: fabF, H4W19_04695.
6. 3-Oxohexanoyl-[acp] <=> (3R)-3-Hydroxyhexanoyl-[acyl-carrier protein]. (3R)-3-Hydroxyhexanoyl-[acyl-carrier protein] + NADP+ <=> 3-Oxohexanoyl-[acp] + NADPH + H+ (R04953, EC 1.1.1.100). Catalysed by 3-oxoacyl-[acyl-carrier protein] reductase: fabG, H4W19_03345.
7. (3R)-3-Hydroxyhexanoyl-[acyl-carrier protein] <=> trans-Hex-2-enoyl-[acp]. (3R)-3-Hydroxyhexanoyl-[acyl-carrier protein] <=> trans-Hex-2-enoyl-[acp] + H2O (R04954, EC 4.2.1.59). Catalysed by 3-hydroxyacyl-[acyl-carrier protein] dehydratase / trans-2-decenoyl-[acyl-carrier protein] isomerase: fabA; 3-hydroxyacyl-[acyl-carrier-protein] dehydratase: fabZ.
8. trans-Hex-2-enoyl-[acp] <=> Hexanoyl-[acp]. Hexanoyl-[acp] + NAD+ <=> trans-Hex-2-enoyl-[acp] + NADH + H+ (R04955, EC 1.3.1.9). Catalysed by enoyl-[acyl-carrier protein] reductase / trans-2-enoyl-CoA reductase (NAD+): H4W19_13325.
9. Hexanoyl-[acp] + Malonyl-[acyl-carrier protein] <=> 3-Oxooctanoyl-[acp]. Hexanoyl-[acp] + Malonyl-[acyl-carrier protein] <=> 3-Oxooctanoyl-[acp] + CO2 + Acyl-carrier protein (R04957, EC 2.3.1.179, 2.3.1.41). Catalysed by 3-oxoacyl-[acyl-carrier-protein] synthase I: H4W19_04710, fabB; 3-oxoacyl-[acyl-carrier-protein] synthase II: fabF, H4W19_04695.
10. 3-Oxooctanoyl-[acp] <=> (3R)-3-Hydroxyoctanoyl-[acyl-carrier protein]. (3R)-3-Hydroxyoctanoyl-[acyl-carrier protein] + NADP+ <=> 3-Oxooctanoyl-[acp] + NADPH + H+ (R04536, EC 1.1.1.100). Catalysed by 3-oxoacyl-[acyl-carrier protein] reductase: fabG, H4W19_03345.
11. (3R)-3-Hydroxyoctanoyl-[acyl-carrier protein] <=> trans-Oct-2-enoyl-[acp]. (3R)-3-Hydroxyoctanoyl-[acyl-carrier protein] <=> trans-Oct-2-enoyl-[acp] + H2O (R04537, EC 4.2.1.59). Catalysed by 3-hydroxyacyl-[acyl-carrier protein] dehydratase / trans-2-decenoyl-[acyl-carrier protein] isomerase: fabA; 3-hydroxyacyl-[acyl-carrier-protein] dehydratase: fabZ.
12. trans-Oct-2-enoyl-[acp] <=> Octanoyl-[acp]. Octanoyl-[acp] + NAD+ <=> trans-Oct-2-enoyl-[acp] + NADH + H+ (R04958, EC 1.3.1.9). Catalysed by enoyl-[acyl-carrier protein] reductase / trans-2-enoyl-CoA reductase (NAD+): H4W19_13325.
13. Octanoyl-[acp] + Malonyl-[acyl-carrier protein] <=> 3-Oxodecanoyl-[acp]. Octanoyl-[acp] + Malonyl-[acyl-carrier protein] <=> 3-Oxodecanoyl-[acp] + CO2 + Acyl-carrier protein (R04960, EC 2.3.1.179, 2.3.1.41). Catalysed by 3-oxoacyl-[acyl-carrier-protein] synthase I: H4W19_04710, fabB; 3-oxoacyl-[acyl-carrier-protein] synthase II: fabF, H4W19_04695.
14. 3-Oxodecanoyl-[acp] <=> (3R)-3-Hydroxydecanoyl-[acyl-carrier protein]. (3R)-3-Hydroxydecanoyl-[acyl-carrier protein] + NADP+ <=> 3-Oxodecanoyl-[acp] + NADPH (R04534, EC 1.1.1.100). Catalysed by 3-oxoacyl-[acyl-carrier protein] reductase: fabG, H4W19_03345.
15. (3R)-3-Hydroxydecanoyl-[acyl-carrier protein] <=> trans-Dec-2-enoyl-[acp]. (3R)-3-Hydroxydecanoyl-[acyl-carrier protein] <=> trans-Dec-2-enoyl-[acp] + H2O (R04535, EC 4.2.1.59). Catalysed by 3-hydroxyacyl-[acyl-carrier protein] dehydratase / trans-2-decenoyl-[acyl-carrier protein] isomerase: fabA; 3-hydroxyacyl-[acyl-carrier-protein] dehydratase: fabZ.
16. trans-Dec-2-enoyl-[acp] <=> Decanoyl-[acp]. Decanoyl-[acp] + NAD+ <=> trans-Dec-2-enoyl-[acp] + NADH + H+ (R04961, EC 1.3.1.9). Catalysed by enoyl-[acyl-carrier protein] reductase / trans-2-enoyl-CoA reductase (NAD+): H4W19_13325.
17. Decanoyl-[acp] + Malonyl-[acyl-carrier protein] <=> 3-Oxododecanoyl-[acp]. Decanoyl-[acp] + Malonyl-[acyl-carrier protein] <=> 3-Oxododecanoyl-[acp] + CO2 + Acyl-carrier protein (R04963, EC 2.3.1.179, 2.3.1.41). Catalysed by 3-oxoacyl-[acyl-carrier-protein] synthase I: H4W19_04710, fabB; 3-oxoacyl-[acyl-carrier-protein] synthase II: fabF, H4W19_04695.
18. 3-Oxododecanoyl-[acp] <=> (3R)-3-Hydroxydodecanoyl-[acyl-carrier protein]. (3R)-3-Hydroxydodecanoyl-[acyl-carrier protein] + NADP+ <=> 3-Oxododecanoyl-[acp] + NADPH + H+ (R04964, EC 1.1.1.100). Catalysed by 3-oxoacyl-[acyl-carrier protein] reductase: fabG, H4W19_03345.
19. (3R)-3-Hydroxydodecanoyl-[acyl-carrier protein] <=> trans-Dodec-2-enoyl-[acp]. (3R)-3-Hydroxydodecanoyl-[acyl-carrier protein] <=> trans-Dodec-2-enoyl-[acp] + H2O (R04965, EC 4.2.1.59). Catalysed by 3-hydroxyacyl-[acyl-carrier protein] dehydratase / trans-2-decenoyl-[acyl-carrier protein] isomerase: fabA; 3-hydroxyacyl-[acyl-carrier-protein] dehydratase: fabZ.
20. trans-Dodec-2-enoyl-[acp] <=> Dodecanoyl-[acyl-carrier protein]. Dodecanoyl-[acyl-carrier protein] + NAD+ <=> trans-Dodec-2-enoyl-[acp] + NADH + H+ (R04724, EC 1.3.1.9). Catalysed by enoyl-[acyl-carrier protein] reductase / trans-2-enoyl-CoA reductase (NAD+): H4W19_13325.
21. Dodecanoyl-[acyl-carrier protein] + Malonyl-[acyl-carrier protein] <=> 3-Oxotetradecanoyl-[acp]. Dodecanoyl-[acyl-carrier protein] + Malonyl-[acyl-carrier protein] <=> 3-Oxotetradecanoyl-[acp] + CO2 + Acyl-carrier protein (R04726, EC 2.3.1.179, 2.3.1.41). Catalysed by 3-oxoacyl-[acyl-carrier-protein] synthase I: H4W19_04710, fabB; 3-oxoacyl-[acyl-carrier-protein] synthase II: fabF, H4W19_04695.
22. 3-Oxotetradecanoyl-[acp] <=> (3R)-3-Hydroxytetradecanoyl-[acyl-carrier protein]. (3R)-3-Hydroxytetradecanoyl-[acyl-carrier protein] + NADP+ <=> 3-Oxotetradecanoyl-[acp] + NADPH + H+ (R04566, EC 1.1.1.100). Catalysed by 3-oxoacyl-[acyl-carrier protein] reductase: fabG, H4W19_03345.
23. (3R)-3-Hydroxytetradecanoyl-[acyl-carrier protein] <=> trans-Tetradec-2-enoyl-[acp]. (3R)-3-Hydroxytetradecanoyl-[acyl-carrier protein] <=> trans-Tetradec-2-enoyl-[acp] + H2O (R04568, EC 4.2.1.59). Catalysed by 3-hydroxyacyl-[acyl-carrier protein] dehydratase / trans-2-decenoyl-[acyl-carrier protein] isomerase: fabA; 3-hydroxyacyl-[acyl-carrier-protein] dehydratase: fabZ.
24. trans-Tetradec-2-enoyl-[acp] <=> Tetradecanoyl-[acp]. Tetradecanoyl-[acp] + NAD+ <=> trans-Tetradec-2-enoyl-[acp] + NADH + H+ (R04966, EC 1.3.1.9). Catalysed by enoyl-[acyl-carrier protein] reductase / trans-2-enoyl-CoA reductase (NAD+): H4W19_13325.
25. Tetradecanoyl-[acp] + Malonyl-[acyl-carrier protein] <=> 3-Oxohexadecanoyl-[acp]. Tetradecanoyl-[acp] + Malonyl-[acyl-carrier protein] <=> 3-Oxohexadecanoyl-[acp] + CO2 + Acyl-carrier protein (R04968, EC 2.3.1.179, 2.3.1.41). Catalysed by 3-oxoacyl-[acyl-carrier-protein] synthase I: H4W19_04710, fabB; 3-oxoacyl-[acyl-carrier-protein] synthase II: fabF, H4W19_04695.
26. 3-Oxohexadecanoyl-[acp] <=> (3R)-3-Hydroxypalmitoyl-[acyl-carrier protein]. (3R)-3-Hydroxypalmitoyl-[acyl-carrier protein] + NADP+ <=> 3-Oxohexadecanoyl-[acp] + NADPH + H+ (R04543, EC 1.1.1.100). Catalysed by 3-oxoacyl-[acyl-carrier protein] reductase: fabG, H4W19_03345.
27. (3R)-3-Hydroxypalmitoyl-[acyl-carrier protein] <=> trans-Hexadec-2-enoyl-[acp]. (3R)-3-Hydroxypalmitoyl-[acyl-carrier protein] <=> trans-Hexadec-2-enoyl-[acp] + H2O (R04544, EC 4.2.1.59). Catalysed by 3-hydroxyacyl-[acyl-carrier protein] dehydratase / trans-2-decenoyl-[acyl-carrier protein] isomerase: fabA; 3-hydroxyacyl-[acyl-carrier-protein] dehydratase: fabZ.
28. trans-Hexadec-2-enoyl-[acp] <=> Hexadecanoyl-[acp]. Hexadecanoyl-[acp] + NAD+ <=> trans-Hexadec-2-enoyl-[acp] + NADH + H+ (R04969, EC 1.3.1.9). Catalysed by enoyl-[acyl-carrier protein] reductase / trans-2-enoyl-CoA reductase (NAD+): H4W19_13325.

## beta-Oxidation (module M00087, complete in this genome)
1. Palmitoyl-CoA <=> trans-Hexadec-2-enoyl-CoA. Palmitoyl-CoA + FAD <=> trans-Hexadec-2-enoyl-CoA + FADH2 (R01279, EC 1.3.99.-). Catalysed by acyl-CoA dehydrogenase: H4W19_16955.
2. trans-Hexadec-2-enoyl-CoA <=> (S)-3-Hydroxyhexadecanoyl-CoA. (S)-3-Hydroxyhexadecanoyl-CoA <=> trans-Hexadec-2-enoyl-CoA + H2O (R04738, EC 4.2.1.17). Catalysed by 3-hydroxyacyl-CoA dehydrogenase / enoyl-CoA hydratase / 3-hydroxybutyryl-CoA epimerase: H4W19_01885.
3. (S)-3-Hydroxyhexadecanoyl-CoA <=> 3-Oxopalmitoyl-CoA. (S)-3-Hydroxyhexadecanoyl-CoA + NAD+ <=> 3-Oxopalmitoyl-CoA + NADH + H+ (R04737, EC 1.1.1.35). Catalysed by 3-hydroxyacyl-CoA dehydrogenase / enoyl-CoA hydratase / 3-hydroxybutyryl-CoA epimerase: H4W19_01885; 3-hydroxyacyl-CoA dehydrogenase: H4W19_04935.
4. 3-Oxopalmitoyl-CoA <=> Tetradecanoyl-CoA + Acetyl-CoA. Tetradecanoyl-CoA + Acetyl-CoA <=> CoA + 3-Oxopalmitoyl-CoA (R03991, EC 2.3.1.16). Catalysed by acetyl-CoA acyltransferase: H4W19_04940.
5. Tetradecanoyl-CoA <=> trans-Tetradec-2-enoyl-CoA. Tetradecanoyl-CoA + FAD <=> trans-Tetradec-2-enoyl-CoA + FADH2 (R03990, EC 1.3.99.-). Catalysed by acyl-CoA dehydrogenase: H4W19_16955.
6. trans-Tetradec-2-enoyl-CoA <=> (S)-3-Hydroxytetradecanoyl-CoA. (S)-3-Hydroxytetradecanoyl-CoA <=> trans-Tetradec-2-enoyl-CoA + H2O (R04740, EC 4.2.1.17). Catalysed by 3-hydroxyacyl-CoA dehydrogenase / enoyl-CoA hydratase / 3-hydroxybutyryl-CoA epimerase: H4W19_01885.
7. (S)-3-Hydroxytetradecanoyl-CoA <=> 3-Oxotetradecanoyl-CoA. (S)-3-Hydroxytetradecanoyl-CoA + NAD+ <=> 3-Oxotetradecanoyl-CoA + NADH (R04739, EC 1.1.1.35). Catalysed by 3-hydroxyacyl-CoA dehydrogenase / enoyl-CoA hydratase / 3-hydroxybutyryl-CoA epimerase: H4W19_01885; 3-hydroxyacyl-CoA dehydrogenase: H4W19_04935.
8. 3-Oxotetradecanoyl-CoA <=> Lauroyl-CoA + Acetyl-CoA. Lauroyl-CoA + Acetyl-CoA <=> CoA + 3-Oxotetradecanoyl-CoA (R03858, EC 2.3.1.16). Catalysed by acetyl-CoA acyltransferase: H4W19_04940.
9. Lauroyl-CoA <=> 2-trans-Dodecenoyl-CoA. Lauroyl-CoA + FAD <=> 2-trans-Dodecenoyl-CoA + FADH2 (R03857, EC 1.3.99.-). Catalysed by acyl-CoA dehydrogenase: H4W19_16955.
10. 2-trans-Dodecenoyl-CoA <=> (S)-3-Hydroxydodecanoyl-CoA. (S)-3-Hydroxydodecanoyl-CoA <=> 2-trans-Dodecenoyl-CoA + H2O (R04170, EC 4.2.1.17). Catalysed by 3-hydroxyacyl-CoA dehydrogenase / enoyl-CoA hydratase / 3-hydroxybutyryl-CoA epimerase: H4W19_01885.
11. (S)-3-Hydroxydodecanoyl-CoA <=> 3-Oxododecanoyl-CoA. (S)-3-Hydroxydodecanoyl-CoA + NAD+ <=> 3-Oxododecanoyl-CoA + NADH + H+ (R04741, EC 1.1.1.35). Catalysed by 3-hydroxyacyl-CoA dehydrogenase / enoyl-CoA hydratase / 3-hydroxybutyryl-CoA epimerase: H4W19_01885; 3-hydroxyacyl-CoA dehydrogenase: H4W19_04935.
12. 3-Oxododecanoyl-CoA <=> Decanoyl-CoA + Acetyl-CoA. Decanoyl-CoA + Acetyl-CoA <=> CoA + 3-Oxododecanoyl-CoA (R04742, EC 2.3.1.16). Catalysed by acetyl-CoA acyltransferase: H4W19_04940.
13. Decanoyl-CoA <=> trans-Dec-2-enoyl-CoA. Decanoyl-CoA + FAD <=> trans-Dec-2-enoyl-CoA + FADH2 (R04754, EC 1.3.99.-). Catalysed by acyl-CoA dehydrogenase: H4W19_16955.
14. trans-Dec-2-enoyl-CoA <=> (S)-Hydroxydecanoyl-CoA. (S)-Hydroxydecanoyl-CoA <=> trans-Dec-2-enoyl-CoA + H2O (R04744, EC 4.2.1.17). Catalysed by 3-hydroxyacyl-CoA dehydrogenase / enoyl-CoA hydratase / 3-hydroxybutyryl-CoA epimerase: H4W19_01885.
15. (S)-Hydroxydecanoyl-CoA <=> 3-Oxodecanoyl-CoA. (S)-Hydroxydecanoyl-CoA + NAD+ <=> 3-Oxodecanoyl-CoA + NADH + H+ (R04743, EC 1.1.1.35). Catalysed by 3-hydroxyacyl-CoA dehydrogenase: H4W19_04935.
16. 3-Oxodecanoyl-CoA <=> Octanoyl-CoA + Acetyl-CoA. Octanoyl-CoA + Acetyl-CoA <=> CoA + 3-Oxodecanoyl-CoA (R03778, EC 2.3.1.16). Catalysed by acetyl-CoA acyltransferase: H4W19_04940.
17. Octanoyl-CoA <=> trans-Oct-2-enoyl-CoA. Octanoyl-CoA + FAD <=> trans-Oct-2-enoyl-CoA + FADH2 (R03777, EC 1.3.99.-). Catalysed by acyl-CoA dehydrogenase: H4W19_16955.
18. trans-Oct-2-enoyl-CoA <=> (S)-3-Hydroxyoctanoyl-CoA. (S)-3-Hydroxyoctanoyl-CoA <=> trans-Oct-2-enoyl-CoA + H2O (R04746, EC 4.2.1.17). Catalysed by 3-hydroxyacyl-CoA dehydrogenase / enoyl-CoA hydratase / 3-hydroxybutyryl-CoA epimerase: H4W19_01885.
19. (S)-3-Hydroxyoctanoyl-CoA <=> 3-Oxooctanoyl-CoA. (S)-3-Hydroxyoctanoyl-CoA + NAD+ <=> 3-Oxooctanoyl-CoA + NADH + H+ (R04745, EC 1.1.1.35). Catalysed by 3-hydroxyacyl-CoA dehydrogenase / enoyl-CoA hydratase / 3-hydroxybutyryl-CoA epimerase: H4W19_01885; 3-hydroxyacyl-CoA dehydrogenase: H4W19_04935.
20. 3-Oxooctanoyl-CoA <=> Hexanoyl-CoA + Acetyl-CoA. Hexanoyl-CoA + Acetyl-CoA <=> CoA + 3-Oxooctanoyl-CoA (R04747, EC 2.3.1.16). Catalysed by acetyl-CoA acyltransferase: H4W19_04940.
21. Hexanoyl-CoA <=> trans-Hex-2-enoyl-CoA. Hexanoyl-CoA + FAD <=> trans-Hex-2-enoyl-CoA + FADH2 (R04751, EC 1.3.99.-). Catalysed by acyl-CoA dehydrogenase: H4W19_16955.
22. trans-Hex-2-enoyl-CoA <=> (S)-Hydroxyhexanoyl-CoA. (S)-Hydroxyhexanoyl-CoA <=> trans-Hex-2-enoyl-CoA + H2O (R04749, EC 4.2.1.17). Catalysed by 3-hydroxyacyl-CoA dehydrogenase / enoyl-CoA hydratase / 3-hydroxybutyryl-CoA epimerase: H4W19_01885.
23. (S)-Hydroxyhexanoyl-CoA <=> 3-Oxohexanoyl-CoA. (S)-Hydroxyhexanoyl-CoA + NAD+ <=> 3-Oxohexanoyl-CoA + NADH + H+ (R04748, EC 1.1.1.35). Catalysed by 3-hydroxyacyl-CoA dehydrogenase / enoyl-CoA hydratase / 3-hydroxybutyryl-CoA epimerase: H4W19_01885; 3-hydroxyacyl-CoA dehydrogenase: H4W19_04935.
24. 3-Oxohexanoyl-CoA <=> Butanoyl-CoA + Acetyl-CoA. Acetyl-CoA + Butanoyl-CoA <=> CoA + 3-Oxohexanoyl-CoA (R01177, EC 2.3.1.16, 2.3.1.9). Catalysed by acetyl-CoA C-acetyltransferase: H4W19_02705, H4W19_13745; acetyl-CoA acyltransferase: H4W19_04940.
25. Butanoyl-CoA <=> Crotonoyl-CoA. Butanoyl-CoA + FAD <=> FADH2 + Crotonoyl-CoA (R01175, EC 1.3.99.-). Catalysed by acyl-CoA dehydrogenase: H4W19_16955.
26. Crotonoyl-CoA <=> (S)-3-Hydroxybutanoyl-CoA. (S)-3-Hydroxybutanoyl-CoA <=> Crotonoyl-CoA + H2O (R03026, EC 4.2.1.150, 4.2.1.17). Catalysed by short-chain-enoyl-CoA hydratase: H4W19_07590; 3-hydroxyacyl-CoA dehydrogenase / enoyl-CoA hydratase / 3-hydroxybutyryl-CoA epimerase: H4W19_01885.
27. (S)-3-Hydroxybutanoyl-CoA <=> Acetoacetyl-CoA. (S)-3-Hydroxybutanoyl-CoA + NAD+ <=> Acetoacetyl-CoA + NADH + H+ (R01975, EC 1.1.1.35). Catalysed by 3-hydroxyacyl-CoA dehydrogenase / enoyl-CoA hydratase / 3-hydroxybutyryl-CoA epimerase: H4W19_01885; 3-hydroxyacyl-CoA dehydrogenase: H4W19_04935.
28. Acetoacetyl-CoA <=> Acetyl-CoA. 2 Acetyl-CoA <=> CoA + Acetoacetyl-CoA (R00238, EC 2.3.1.16, 2.3.1.9). Catalysed by acetyl-CoA C-acetyltransferase: H4W19_02705, H4W19_13745; acetyl-CoA acyltransferase: H4W19_04940.

## Citrate cycle (TCA cycle, Krebs cycle) (module M00009, complete in this genome)
1. Acetyl-CoA + Oxaloacetate <=> Citrate. Citrate + CoA <=> Acetyl-CoA + H2O + Oxaloacetate (R00351, EC 2.3.3.1, 2.3.3.5). Catalysed by citrate synthase: H4W19_09890, H4W19_18145; 2-methylcitrate synthase: prpC (H4W19_18155).
2. Citrate <=> Isocitrate. Citrate <=> cis-Aconitate + H2O (R01325, EC 4.2.1.3). Catalysed by aconitate hydratase: acnA (H4W19_03630); aconitate hydratase 2 / 2-methylisocitrate dehydratase: acnB (H4W19_03645). Then: Isocitrate <=> cis-Aconitate + H2O (R01900, EC 4.2.1.3). Catalysed by aconitate hydratase: acnA; aconitate hydratase 2 / 2-methylisocitrate dehydratase: acnB. Alternatively: Citrate <=> Isocitrate (R01324, EC 4.2.1.3). Catalysed by aconitate hydratase: acnA; aconitate hydratase 2 / 2-methylisocitrate dehydratase: acnB.
3. Isocitrate <=> 2-Oxoglutarate. Isocitrate + NADP+ <=> Oxalosuccinate + NADPH + H+ (R01899, EC 1.1.1.42). Catalysed by isocitrate dehydrogenase: H4W19_12995. Then: Oxalosuccinate <=> 2-Oxoglutarate + CO2 (R00268, EC 1.1.1.42). Catalysed by isocitrate dehydrogenase: H4W19_12995. Alternatively: Isocitrate + NADP+ <=> 2-Oxoglutarate + CO2 + NADPH + H+ (R00267, EC 1.1.1.42). Catalysed by isocitrate dehydrogenase: H4W19_12995. Alternatively: Isocitrate + NAD+ <=> 2-Oxoglutarate + CO2 + NADH + H+ (R00709, EC 1.1.1.41). Catalysed by isocitrate dehydrogenase (NAD+): H4W19_01315.
4. 2-Oxoglutarate + Enzyme N6-(lipoyl)lysine => [Dihydrolipoyllysine-residue succinyltransferase] S-succinyldihydrolipoyllysine. 2-Oxoglutarate + Thiamin diphosphate <=> 3-Carboxy-1-hydroxypropyl-ThPP + CO2 (R00621, EC 1.2.4.2). Catalysed by 2-oxoglutarate dehydrogenase E1 component: H4W19_03090. Then: 3-Carboxy-1-hydroxypropyl-ThPP + Enzyme N6-(lipoyl)lysine <=> [Dihydrolipoyllysine-residue succinyltransferase] S-succinyldihydrolipoyllysine + Thiamin diphosphate (R03316, EC 1.2.4.2). Catalysed by 2-oxoglutarate dehydrogenase E1 component: H4W19_03090. Alternatively: 2-Oxoglutarate + Enzyme N6-(lipoyl)lysine <=> [Dihydrolipoyllysine-residue succinyltransferase] S-succinyldihydrolipoyllysine + CO2 (R01700, EC 1.2.4.2). Catalysed by 2-oxoglutarate dehydrogenase E1 component: H4W19_03090.
5. [Dihydrolipoyllysine-residue succinyltransferase] S-succinyldihydrolipoyllysine => Succinyl-CoA + Enzyme N6-(dihydrolipoyl)lysine. Succinyl-CoA + Enzyme N6-(dihydrolipoyl)lysine <=> CoA + [Dihydrolipoyllysine-residue succinyltransferase] S-succinyldihydrolipoyllysine (R02570, EC 2.3.1.61). Catalysed by 2-oxoglutarate dehydrogenase E2 component (dihydrolipoamide succinyltransferase): sucB (H4W19_03085).
6. Enzyme N6-(dihydrolipoyl)lysine <=> Enzyme N6-(lipoyl)lysine. Enzyme N6-(dihydrolipoyl)lysine + NAD+ <=> Enzyme N6-(lipoyl)lysine + NADH + H+ (R07618, EC 1.8.1.4). Catalysed by dihydrolipoyl dehydrogenase: lpdA (H4W19_03080), lpdA (H4W19_11605).
7. Succinyl-CoA <=> Succinate. ATP + Succinate + CoA <=> ADP + Orthophosphate + Succinyl-CoA (R00405, EC 6.2.1.5). Catalysed by succinyl-CoA synthetase alpha subunit: sucD (H4W19_09285); succinyl-CoA synthetase beta subunit: sucC (H4W19_09290). Alternatively: Succinyl-CoA + Acetate <=> Acetyl-CoA + Succinate (R10343, EC 2.8.3.18). Catalysed by succinyl-CoA:acetate CoA-transferase: H4W19_09020.
8. Succinate <=> Fumarate. Quinone + Succinate <=> Hydroquinone + Fumarate (R02164, EC 1.3.5.1). Catalysed by succinate dehydrogenase flavoprotein subunit: H4W19_06160; succinate dehydrogenase iron-sulfur subunit: H4W19_06155; succinate dehydrogenase cytochrome b subunit: sdhC (H4W19_06170); succinate dehydrogenase membrane anchor subunit: sdhD (H4W19_06165).
9. Fumarate <=> (S)-Malate. (S)-Malate <=> Fumarate + H2O (R01082, EC 4.2.1.2). Catalysed by fumarate hydratase, class I: H4W19_06280; fumarate hydratase, class II: H4W19_03120.
10. (S)-Malate <=> Oxaloacetate. (S)-Malate + NAD+ <=> Oxaloacetate + NADH + H+ (R00342, EC 1.1.1.37). Catalysed by malate dehydrogenase: H4W19_18130.

## Tetrahydrofolate biosynthesis, GTP => THF (module M00126, complete in this genome)
1. GTP <=> Formamidopyrimidine nucleoside triphosphate. GTP + H2O <=> Formamidopyrimidine nucleoside triphosphate (R00428, EC 3.5.4.16). Catalysed by GTP cyclohydrolase IA: folE (H4W19_13455); GTP cyclohydrolase IB: H4W19_02385.
2. Formamidopyrimidine nucleoside triphosphate <=> 2,5-Diaminopyrimidine nucleoside triphosphate. Formamidopyrimidine nucleoside triphosphate + H2O <=> 2,5-Diaminopyrimidine nucleoside triphosphate + Formate (R05046, EC 3.5.4.16). Catalysed by GTP cyclohydrolase IA: folE; GTP cyclohydrolase IB: H4W19_02385.
3. 2,5-Diaminopyrimidine nucleoside triphosphate <=> 2,5-Diamino-6-(5'-triphosphoryl-3',4'-trihydroxy-2'-oxopentyl)-amino-4-oxopyrimidine (R05048, EC 3.5.4.16). Catalysed by GTP cyclohydrolase IA: folE; GTP cyclohydrolase IB: H4W19_02385.
4. 2,5-Diamino-6-(5'-triphosphoryl-3',4'-trihydroxy-2'-oxopentyl)-amino-4-oxopyrimidine <=> 7,8-Dihydroneopterin 3'-triphosphate. 7,8-Dihydroneopterin 3'-triphosphate + H2O <=> 2,5-Diamino-6-(5'-triphosphoryl-3',4'-trihydroxy-2'-oxopentyl)-amino-4-oxopyrimidine (R04639, EC 3.5.4.16). Catalysed by GTP cyclohydrolase IA: folE; GTP cyclohydrolase IB: H4W19_02385.
5. 7,8-Dihydroneopterin 3'-triphosphate <=> Dihydroneopterin phosphate. Reaction R04638. No gene is listed for this step.
6. Dihydroneopterin phosphate <=> 7,8-Dihydroneopterin. Reaction R04621. No gene is listed for this step.
* Alternative to steps 5-6: 7,8-Dihydroneopterin 3'-triphosphate <=> 7,8-Dihydroneopterin. 7,8-Dihydroneopterin 3'-triphosphate + 3 H2O <=> 7,8-Dihydroneopterin + 3 Orthophosphate (R04620, EC 3.1.3.1). Catalysed by alkaline phosphatase: H4W19_00450; alkaline phosphatase D: H4W19_00070.
7. 7,8-Dihydroneopterin <=> 6-(Hydroxymethyl)-7,8-dihydropterin. 7,8-Dihydroneopterin <=> Glycolaldehyde + 6-(Hydroxymethyl)-7,8-dihydropterin (R03504, EC 4.1.2.25). Catalysed by 7,8-dihydroneopterin aldolase/epimerase/oxygenase: folB (H4W19_14135).
8. 6-(Hydroxymethyl)-7,8-dihydropterin <=> 6-Hydroxymethyl-7,8-dihydropterin diphosphate. ATP + 6-(Hydroxymethyl)-7,8-dihydropterin <=> AMP + 6-Hydroxymethyl-7,8-dihydropterin diphosphate (R03503, EC 2.7.6.3). Catalysed by 2-amino-4-hydroxy-6-hydroxymethyldihydropteridine diphosphokinase: folK (H4W19_07020), folK (H4W19_14140).
9. From the product of step 7: 6-(Hydroxymethyl)-7,8-dihydropterin <=> Dihydropteroate. 6-(Hydroxymethyl)-7,8-dihydropterin + 4-Aminobenzoate <=> Dihydropteroate + H2O (R03066, EC 2.5.1.15). Catalysed by dihydropteroate synthase: folP (H4W19_00620); dihydropteroate synthase type 1: sul1 (H4W19_04330).
10. From the product of step 8: 6-Hydroxymethyl-7,8-dihydropterin diphosphate <=> Dihydropteroate. 6-Hydroxymethyl-7,8-dihydropterin diphosphate + 4-Aminobenzoate <=> Diphosphate + Dihydropteroate (R03067, EC 2.5.1.15). Catalysed by dihydropteroate synthase: folP; dihydropteroate synthase type 1: sul1.
11. Dihydropteroate <=> Dihydrofolate. ATP + Dihydropteroate + L-Glutamate <=> ADP + Orthophosphate + Dihydrofolate (R02237, EC 6.3.2.12, 6.3.2.17). Catalysed by dihydrofolate synthase / folylpolyglutamate synthase: folC (H4W19_18295).
12. Dihydrofolate <=> Tetrahydrofolate. Tetrahydrofolate + NAD+ <=> Dihydrofolate + NADH + H+ (R00936, EC 1.5.1.3). Catalysed by dihydrofolate reductase: H4W19_17455. Alternatively: Tetrahydrofolate + NADP+ <=> Dihydrofolate + NADPH + H+ (R00939, EC 1.5.1.3). Catalysed by dihydrofolate reductase: H4W19_17455.

## De novo purine biosynthesis, PRPP + glutamine => IMP (module M00048, complete in this genome)
1. 5-Phospho-alpha-D-ribose 1-diphosphate + L-Glutamine <=> 5-Phosphoribosylamine. 5-Phosphoribosylamine + Diphosphate + L-Glutamate <=> L-Glutamine + 5-Phospho-alpha-D-ribose 1-diphosphate + H2O (R01072, EC 2.4.2.14). Catalysed by amidophosphoribosyltransferase: purF (H4W19_18310).
2. 5-Phosphoribosylamine <=> 5'-Phosphoribosylglycinamide. ATP + 5-Phosphoribosylamine + Glycine <=> ADP + Orthophosphate + 5'-Phosphoribosylglycinamide (R04144, EC 6.3.4.13). Catalysed by phosphoribosylamine---glycine ligase: purD (H4W19_11005).
3. 5'-Phosphoribosylglycinamide <=> 5'-Phosphoribosyl-N-formylglycinamide. 10-Formyltetrahydrofolate + 5'-Phosphoribosylglycinamide <=> Tetrahydrofolate + 5'-Phosphoribosyl-N-formylglycinamide (R04325, EC 2.1.2.2). Catalysed by phosphoribosylglycinamide formyltransferase 1: H4W19_08880. Alternatively: Formate + ATP + 5'-Phosphoribosylglycinamide <=> ADP + Orthophosphate + 5'-Phosphoribosyl-N-formylglycinamide (R06974, EC 6.3.1.21). Catalysed by phosphoribosylglycinamide formyltransferase 2: purT (H4W19_00940).
4. 5'-Phosphoribosyl-N-formylglycinamide <=> 2-(Formamido)-N1-(5'-phosphoribosyl)acetamidine. ATP + 5'-Phosphoribosyl-N-formylglycinamide + L-Glutamine + H2O <=> ADP + Orthophosphate + 2-(Formamido)-N1-(5'-phosphoribosyl)acetamidine + L-Glutamate (R04463, EC 6.3.5.3). Catalysed by phosphoribosylformylglycinamidine synthase: purL (H4W19_16610).
5. 2-(Formamido)-N1-(5'-phosphoribosyl)acetamidine <=> Aminoimidazole ribotide. ATP + 2-(Formamido)-N1-(5'-phosphoribosyl)acetamidine <=> ADP + Orthophosphate + Aminoimidazole ribotide (R04208, EC 6.3.3.1). Catalysed by phosphoribosylformylglycinamidine cyclo-ligase: H4W19_08870.
6. Aminoimidazole ribotide <=> 5-Carboxyamino-1-(5-phospho-D-ribosyl)imidazole. ATP + Aminoimidazole ribotide + HCO3- <=> ADP + Orthophosphate + 5-Carboxyamino-1-(5-phospho-D-ribosyl)imidazole (R07404, EC 6.3.4.18). Catalysed by 5-(carboxyamino)imidazole ribonucleotide synthase: H4W19_08430.
7. 5-Carboxyamino-1-(5-phospho-D-ribosyl)imidazole <=> 1-(5-Phospho-D-ribosyl)-5-amino-4-imidazolecarboxylate (R07405, EC 5.4.99.18). Catalysed by 5-(carboxyamino)imidazole ribonucleotide mutase: purE (H4W19_08435).
8. 1-(5-Phospho-D-ribosyl)-5-amino-4-imidazolecarboxylate <=> 1-(5'-Phosphoribosyl)-5-amino-4-(N-succinocarboxamide)-imidazole. ATP + 1-(5-Phospho-D-ribosyl)-5-amino-4-imidazolecarboxylate + L-Aspartate <=> ADP + Orthophosphate + 1-(5'-Phosphoribosyl)-5-amino-4-(N-succinocarboxamide)-imidazole (R04591, EC 6.3.2.6). Catalysed by phosphoribosylaminoimidazole-succinocarboxamide synthase: H4W19_16195.
9. 1-(5'-Phosphoribosyl)-5-amino-4-(N-succinocarboxamide)-imidazole <=> 1-(5'-Phosphoribosyl)-5-amino-4-imidazolecarboxamide. 1-(5'-Phosphoribosyl)-5-amino-4-(N-succinocarboxamide)-imidazole <=> Fumarate + 1-(5'-Phosphoribosyl)-5-amino-4-imidazolecarboxamide (R04559, EC 4.3.2.2). Catalysed by adenylosuccinate lyase: purB (H4W19_03115).
10. 1-(5'-Phosphoribosyl)-5-amino-4-imidazolecarboxamide <=> 1-(5'-Phosphoribosyl)-5-formamido-4-imidazolecarboxamide. 10-Formyltetrahydrofolate + 1-(5'-Phosphoribosyl)-5-amino-4-imidazolecarboxamide <=> Tetrahydrofolate + 1-(5'-Phosphoribosyl)-5-formamido-4-imidazolecarboxamide (R04560, EC 2.1.2.3). Catalysed by phosphoribosylaminoimidazolecarboxamide formyltransferase / IMP cyclohydrolase: purH (H4W19_10995).
11. 1-(5'-Phosphoribosyl)-5-formamido-4-imidazolecarboxamide <=> IMP. IMP + H2O <=> 1-(5'-Phosphoribosyl)-5-formamido-4-imidazolecarboxamide (R01127, EC 3.5.4.10). Catalysed by phosphoribosylaminoimidazolecarboxamide formyltransferase / IMP cyclohydrolase: purH.

## Pentose phosphate pathway (Pentose phosphate cycle) (module M00004, complete in this genome)
1. beta-D-Glucose 6-phosphate <=> D-Glucono-1,5-lactone 6-phosphate. beta-D-Glucose 6-phosphate + NADP+ <=> D-Glucono-1,5-lactone 6-phosphate + NADPH + H+ (R02736, EC 1.1.1.363, 1.1.1.49). Catalysed by glucose-6-phosphate 1-dehydrogenase: zwf (H4W19_12810). Alternatively: beta-D-Glucose 6-phosphate + NAD+ <=> D-Glucono-1,5-lactone 6-phosphate + NADH + H+ (R10907, EC 1.1.1.363). Catalysed by glucose-6-phosphate 1-dehydrogenase: zwf.
2. D-Glucono-1,5-lactone 6-phosphate <=> 6-Phospho-D-gluconate. D-Glucono-1,5-lactone 6-phosphate + H2O <=> 6-Phospho-D-gluconate (R02035, EC 3.1.1.31). Catalysed by 6-phosphogluconolactonase: pgl (H4W19_12815).
3. 6-Phospho-D-gluconate <=> D-Ribulose 5-phosphate. 6-Phospho-D-gluconate + NADP+ <=> D-Ribulose 5-phosphate + CO2 + NADPH + H+ (R01528, EC 1.1.1.44). Catalysed by 6-phosphogluconate dehydrogenase: gnd (H4W19_10525). Alternatively: 6-Phospho-D-gluconate + NAD+ <=> D-Ribulose 5-phosphate + CO2 + NADH + H+ (R10221, EC 1.1.1.343). Catalysed by 6-phosphogluconate dehydrogenase: gnd.
